De Novo Triacylglycerol Biosynthesis TG(16:1(9Z)/20:3(8Z,11Z,14Z)/20:4(5Z,8Z,11Z,14Z)) (SMP0089720, PW090740)

Organism: Rattus norvegicus
Category: Metabolic

Summary:
A triglyceride (TG, triacylglycerol, TAG, or triacylglyceride) is an ester derived from glycerol and three fatty acids. Triglycerides are the main constituents of body fat in humans and other animals, as well as vegetable fat. They are also present in the blood to enable the bidirectional transference of adipose fat and blood glucose from the liver, and are a major component of human skin oils (Wikipedia). De novo biosynthesis of triglycerides is also known as the phosphatidic acid pathway, and it is mainly associated with the liver and adipose tissue. All membrane-localized enzymes are coloured dark green in the image. First, dihydroxyacetone phosphate (or glycerone phosphate) from glycolysis is used by the cytosolic enzyme glycerol-3-phosphate dehydrogenase [NAD(+)] to synthesize sn-glycerol 3-phosphate. Second, the mitochondrial outer membrane enzyme glycerol-3-phosphate acyltransferase esterifies an acyl-group to the sn-1 position of sn-glycerol 3-phosphate to form 1-acyl-sn-glycerol 3-phosphate (lysophosphatidic acid or LPA). The next three steps are localized to the endoplasmic reticulum membrane. The enzyme 1-acyl-sn-glycerol-3-phosphate acyltransferase converts LPA into phosphatidic acid (1,2-diacyl-sn-glycerol 3-phosphate) by esterifying an acyl-group to the sn-2 position of the glycerol backbone. Next, magnesium-dependent phosphatidate phosphatase catalyzes the conversion of phosphatidic acid into diacylglycerol. Last, the enzyme diacylglycerol O-acyltransferase synthesizes triacylglycerol from diacylglycerol and a fatty acyl-CoA.

Proteins:
Glycerol-3-phosphate dehydrogenase [NAD(+)] (Gpd1l, D3ZAP9); Glycerol-3-phosphate acyltransferase 2, mitochondrial (Gpat2, D3ZI76); 1-acylglycerol-3-phosphate O-acyltransferase 1; Lipin 2; Diacylglycerol O-acyltransferase 1 (Dgat1, Q9ERM3)

Metabolites:
Arachidonyl-CoA; Coenzyme A; DG(16:1(9Z)/20:3(8Z,11Z,14Z)/0:0); Dihomo-gamma-Linolenoyl-CoA; Dihydroxyacetone phosphate; Glycerol 3-phosphate; Hydrogen Ion; LPA(16:1(9Z)/0:0); NAD; NADH; PA(16:1(9Z)/20:3(8Z,11Z,14Z)); Palmitoleyl-CoA; Phosphate; TG(16:1(9Z)/20:3(8Z,11Z,14Z)/20:4(5Z,8Z,11Z,14Z)); Water

Reactions and transport:
1. NADH + Dihydroxyacetone phosphate + Hydrogen Ion => NAD + Glycerol 3-phosphate; catalyst: Glycerol-3-phosphate dehydrogenase [NAD(+)], cytoplasmic (Gpd1l)
2. Palmitoleyl-CoA + Glycerol 3-phosphate => Coenzyme A + LPA(16:1(9Z)/0:0); catalyst: Glycerol-3-phosphate acyltransferase 2, mitochondrial (Gpat2)
3. Transport: LPA(16:1(9Z)/0:0) [Mitochondrial Outer Membrane] => LPA(16:1(9Z)/0:0) [Endoplasmic Reticulum Membrane]
4. LPA(16:1(9Z)/0:0) + Dihomo-gamma-Linolenoyl-CoA => Coenzyme A + PA(16:1(9Z)/20:3(8Z,11Z,14Z)); catalyst: 1-acylglycerol-3-phosphate O-acyltransferase 1
5. Water + PA(16:1(9Z)/20:3(8Z,11Z,14Z)) => Phosphate + DG(16:1(9Z)/20:3(8Z,11Z,14Z)/0:0); catalyst: Lipin 2
6. Arachidonyl-CoA + DG(16:1(9Z)/20:3(8Z,11Z,14Z)/0:0) => Coenzyme A + TG(16:1(9Z)/20:3(8Z,11Z,14Z)/20:4(5Z,8Z,11Z,14Z)); catalyst: Diacylglycerol O-acyltransferase (Dgat1)

Linked pathways:
Glycolysis via Dihydroxyacetone phosphate